One subsystem of Model Exported from COBRA Toolbox (hongzhonglu/yeast_GEM_multi_omics_analysis), a genome-scale metabolic model of Saccharomyces cerevisiae S288C: 160 reactions and 3 genes (part 2 of 2).

74. inositolphosphotransferase (PI (1-16:1, 2-16:1) MIPC-D (C26))
   mannosylinositol phosphorylceramide D (C26) + 1-phosphatidyl-1D-myo-inositol (1-16:1, 2-16:1) → inositol phosphomannosylinositol phosphoceramide D (C26) + diglyceride (1-16:1, 2-16:1)  (cytoplasm)
   Genes: IPT1

75. inositolphosphotransferase (PI (1-18:0, 2-16:1) MIPC-D (C26))
   mannosylinositol phosphorylceramide D (C26) + 1-phosphatidyl-1D-myo-inositol (1-18:0, 2-16:1) → inositol phosphomannosylinositol phosphoceramide D (C26) + diglyceride (1-18:0, 2-16:1)  (cytoplasm)
   Genes: IPT1

76. inositolphosphotransferase (PI (1-18:1, 2-16:1) MIPC-D (C26))
   mannosylinositol phosphorylceramide D (C26) + 1-phosphatidyl-1D-myo-inositol (1-18:1, 2-16:1) → inositol phosphomannosylinositol phosphoceramide D (C26) + diglyceride (1-18:1, 2-16:1)  (cytoplasm)
   Genes: IPT1

77. inositolphosphotransferase (PI (1-16:0, 2-18:1) MIPC-D (C26))
   mannosylinositol phosphorylceramide D (C26) + 1-phosphatidyl-1D-myo-inositol (1-16:0, 2-18:1) → inositol phosphomannosylinositol phosphoceramide D (C26) + diglyceride (1-16:0, 2-18:1)  (cytoplasm)
   Genes: IPT1

78. inositolphosphotransferase (PI (1-16:1, 2-18:1) MIPC-D (C26))
   mannosylinositol phosphorylceramide D (C26) + 1-phosphatidyl-1D-myo-inositol (1-16:1, 2-18:1) → inositol phosphomannosylinositol phosphoceramide D (C26) + diglyceride (1-16:1, 2-18:1)  (cytoplasm)
   Genes: IPT1

79. inositolphosphotransferase (PI (1-18:0, 2-18:1) MIPC-D (C26))
   mannosylinositol phosphorylceramide D (C26) + 1-phosphatidyl-1D-myo-inositol (1-18:0, 2-18:1) → inositol phosphomannosylinositol phosphoceramide D (C26) + diglyceride (1-18:0, 2-18:1)  (cytoplasm)
   Genes: IPT1

80. inositolphosphotransferase (PI (1-18:1, 2-18:1) MIPC-D (C26))
   mannosylinositol phosphorylceramide D (C26) + 1-phosphatidyl-1D-myo-inositol (1-18:1, 2-18:1) → inositol phosphomannosylinositol phosphoceramide D (C26) + diglyceride (1-18:1, 2-18:1)  (cytoplasm)
   Genes: IPT1

81. IPC synthase (PI (1-16:0, 2-16:1) ceramide-1 (C24))
   ceramide-1 (C24) + 1-phosphatidyl-1D-myo-inositol (1-16:0, 2-16:1) → inositol-P-ceramide A (C24) + diglyceride (1-16:0, 2-16:1)  (cytoplasm)
   Genes: KEI1 and AUR1

82. IPC synthase (PI (1-16:1, 2-16:1) ceramide-1 (C24))
   ceramide-1 (C24) + 1-phosphatidyl-1D-myo-inositol (1-16:1, 2-16:1) → inositol-P-ceramide A (C24) + diglyceride (1-16:1, 2-16:1)  (cytoplasm)
   Genes: KEI1 and AUR1

83. IPC synthase (PI (1-18:0, 2-16:1) ceramide-1 (C24))
   ceramide-1 (C24) + 1-phosphatidyl-1D-myo-inositol (1-18:0, 2-16:1) → inositol-P-ceramide A (C24) + diglyceride (1-18:0, 2-16:1)  (cytoplasm)
   Genes: KEI1 and AUR1

84. IPC synthase (PI (1-18:1, 2-16:1) ceramide-1 (C24))
   ceramide-1 (C24) + 1-phosphatidyl-1D-myo-inositol (1-18:1, 2-16:1) → inositol-P-ceramide A (C24) + diglyceride (1-18:1, 2-16:1)  (cytoplasm)
   Genes: KEI1 and AUR1

85. IPC synthase (PI (1-16:0, 2-18:1) ceramide-1 (C24))
   ceramide-1 (C24) + 1-phosphatidyl-1D-myo-inositol (1-16:0, 2-18:1) → inositol-P-ceramide A (C24) + diglyceride (1-16:0, 2-18:1)  (cytoplasm)
   Genes: KEI1 and AUR1

86. IPC synthase (PI (1-16:1, 2-18:1) ceramide-1 (C24))
   ceramide-1 (C24) + 1-phosphatidyl-1D-myo-inositol (1-16:1, 2-18:1) → inositol-P-ceramide A (C24) + diglyceride (1-16:1, 2-18:1)  (cytoplasm)
   Genes: KEI1 and AUR1

87. IPC synthase (PI (1-18:0, 2-18:1) ceramide-1 (C24))
   ceramide-1 (C24) + 1-phosphatidyl-1D-myo-inositol (1-18:0, 2-18:1) → inositol-P-ceramide A (C24) + diglyceride (1-18:0, 2-18:1)  (cytoplasm)
   Genes: KEI1 and AUR1

88. IPC synthase (PI (1-18:1, 2-18:1) ceramide-1 (C24))
   ceramide-1 (C24) + 1-phosphatidyl-1D-myo-inositol (1-18:1, 2-18:1) → inositol-P-ceramide A (C24) + diglyceride (1-18:1, 2-18:1)  (cytoplasm)
   Genes: KEI1 and AUR1

89. IPC synthase (PI (1-16:0, 2-16:1) ceramide-1 (C26))
   ceramide-1 (C26) + 1-phosphatidyl-1D-myo-inositol (1-16:0, 2-16:1) → inositol-P-ceramide A (C26) + diglyceride (1-16:0, 2-16:1)  (cytoplasm)
   Genes: KEI1 and AUR1

90. IPC synthase (PI (1-16:1, 2-16:1) ceramide-1 (C26))
   ceramide-1 (C26) + 1-phosphatidyl-1D-myo-inositol (1-16:1, 2-16:1) → inositol-P-ceramide A (C26) + diglyceride (1-16:1, 2-16:1)  (cytoplasm)
   Genes: KEI1 and AUR1

91. IPC synthase (PI (1-18:0, 2-16:1) ceramide-1 (C26))
   ceramide-1 (C26) + 1-phosphatidyl-1D-myo-inositol (1-18:0, 2-16:1) → inositol-P-ceramide A (C26) + diglyceride (1-18:0, 2-16:1)  (cytoplasm)
   Genes: KEI1 and AUR1

92. IPC synthase (PI (1-18:1, 2-16:1) ceramide-1 (C26))
   ceramide-1 (C26) + 1-phosphatidyl-1D-myo-inositol (1-18:1, 2-16:1) → inositol-P-ceramide A (C26) + diglyceride (1-18:1, 2-16:1)  (cytoplasm)
   Genes: KEI1 and AUR1

93. IPC synthase (PI (1-16:0, 2-18:1) ceramide-1 (C26))
   ceramide-1 (C26) + 1-phosphatidyl-1D-myo-inositol (1-16:0, 2-18:1) → inositol-P-ceramide A (C26) + diglyceride (1-16:0, 2-18:1)  (cytoplasm)
   Genes: KEI1 and AUR1

94. IPC synthase (PI (1-16:1, 2-18:1) ceramide-1 (C26))
   ceramide-1 (C26) + 1-phosphatidyl-1D-myo-inositol (1-16:1, 2-18:1) → inositol-P-ceramide A (C26) + diglyceride (1-16:1, 2-18:1)  (cytoplasm)
   Genes: KEI1 and AUR1

95. IPC synthase (PI (1-18:0, 2-18:1) ceramide-1 (C26))
   ceramide-1 (C26) + 1-phosphatidyl-1D-myo-inositol (1-18:0, 2-18:1) → inositol-P-ceramide A (C26) + diglyceride (1-18:0, 2-18:1)  (cytoplasm)
   Genes: KEI1 and AUR1

96. IPC synthase (PI (1-18:1, 2-18:1) ceramide-1 (C26))
   ceramide-1 (C26) + 1-phosphatidyl-1D-myo-inositol (1-18:1, 2-18:1) → inositol-P-ceramide A (C26) + diglyceride (1-18:1, 2-18:1)  (cytoplasm)
   Genes: KEI1 and AUR1

97. IPC synthase (PI (1-16:0, 2-16:1) ceramide-2' (C24))
   ceramide-2' (C24) + 1-phosphatidyl-1D-myo-inositol (1-16:0, 2-16:1) → inositol-P-ceramide B' (C24) + diglyceride (1-16:0, 2-16:1)  (cytoplasm)
   Genes: KEI1 and AUR1

98. IPC synthase (PI (1-16:1, 2-16:1) ceramide-2' (C24))
   ceramide-2' (C24) + 1-phosphatidyl-1D-myo-inositol (1-16:1, 2-16:1) → inositol-P-ceramide B' (C24) + diglyceride (1-16:1, 2-16:1)  (cytoplasm)
   Genes: KEI1 and AUR1

99. IPC synthase (PI (1-18:0, 2-16:1) ceramide-2' (C24))
   ceramide-2' (C24) + 1-phosphatidyl-1D-myo-inositol (1-18:0, 2-16:1) → inositol-P-ceramide B' (C24) + diglyceride (1-18:0, 2-16:1)  (cytoplasm)
   Genes: KEI1 and AUR1

100. IPC synthase (PI (1-18:1, 2-16:1) ceramide-2' (C24))
   ceramide-2' (C24) + 1-phosphatidyl-1D-myo-inositol (1-18:1, 2-16:1) → inositol-P-ceramide B' (C24) + diglyceride (1-18:1, 2-16:1)  (cytoplasm)
   Genes: KEI1 and AUR1

101. IPC synthase (PI (1-16:0, 2-18:1) ceramide-2' (C24))
   ceramide-2' (C24) + 1-phosphatidyl-1D-myo-inositol (1-16:0, 2-18:1) → inositol-P-ceramide B' (C24) + diglyceride (1-16:0, 2-18:1)  (cytoplasm)
   Genes: KEI1 and AUR1

102. IPC synthase (PI (1-16:1, 2-18:1) ceramide-2' (C24))
   ceramide-2' (C24) + 1-phosphatidyl-1D-myo-inositol (1-16:1, 2-18:1) → inositol-P-ceramide B' (C24) + diglyceride (1-16:1, 2-18:1)  (cytoplasm)
   Genes: KEI1 and AUR1

103. IPC synthase (PI (1-18:0, 2-18:1) ceramide-2' (C24))
   ceramide-2' (C24) + 1-phosphatidyl-1D-myo-inositol (1-18:0, 2-18:1) → inositol-P-ceramide B' (C24) + diglyceride (1-18:0, 2-18:1)  (cytoplasm)
   Genes: KEI1 and AUR1

104. IPC synthase (PI (1-18:1, 2-18:1) ceramide-2' (C24))
   ceramide-2' (C24) + 1-phosphatidyl-1D-myo-inositol (1-18:1, 2-18:1) → inositol-P-ceramide B' (C24) + diglyceride (1-18:1, 2-18:1)  (cytoplasm)
   Genes: KEI1 and AUR1

105. IPC synthase (PI (1-16:0, 2-16:1) ceramide-2' (C26))
   ceramide-2' (C26) + 1-phosphatidyl-1D-myo-inositol (1-16:0, 2-16:1) → inositol-P-ceramide B' (C26) + diglyceride (1-16:0, 2-16:1)  (cytoplasm)
   Genes: KEI1 and AUR1

106. IPC synthase (PI (1-16:1, 2-16:1) ceramide-2' (C26))
   ceramide-2' (C26) + 1-phosphatidyl-1D-myo-inositol (1-16:1, 2-16:1) → inositol-P-ceramide B' (C26) + diglyceride (1-16:1, 2-16:1)  (cytoplasm)
   Genes: KEI1 and AUR1

107. IPC synthase (PI (1-18:0, 2-16:1) ceramide-2' (C26))
   ceramide-2' (C26) + 1-phosphatidyl-1D-myo-inositol (1-18:0, 2-16:1) → inositol-P-ceramide B' (C26) + diglyceride (1-18:0, 2-16:1)  (cytoplasm)
   Genes: KEI1 and AUR1

108. IPC synthase (PI (1-18:1, 2-16:1) ceramide-2' (C26))
   ceramide-2' (C26) + 1-phosphatidyl-1D-myo-inositol (1-18:1, 2-16:1) → inositol-P-ceramide B' (C26) + diglyceride (1-18:1, 2-16:1)  (cytoplasm)
   Genes: KEI1 and AUR1

109. IPC synthase (PI (1-16:0, 2-18:1) ceramide-2' (C26))
   ceramide-2' (C26) + 1-phosphatidyl-1D-myo-inositol (1-16:0, 2-18:1) → inositol-P-ceramide B' (C26) + diglyceride (1-16:0, 2-18:1)  (cytoplasm)
   Genes: KEI1 and AUR1

110. IPC synthase (PI (1-16:1, 2-18:1) ceramide-2' (C26))
   ceramide-2' (C26) + 1-phosphatidyl-1D-myo-inositol (1-16:1, 2-18:1) → inositol-P-ceramide B' (C26) + diglyceride (1-16:1, 2-18:1)  (cytoplasm)
   Genes: KEI1 and AUR1

111. IPC synthase (PI (1-18:0, 2-18:1) ceramide-2' (C26))
   ceramide-2' (C26) + 1-phosphatidyl-1D-myo-inositol (1-18:0, 2-18:1) → inositol-P-ceramide B' (C26) + diglyceride (1-18:0, 2-18:1)  (cytoplasm)
   Genes: KEI1 and AUR1

112. IPC synthase (PI (1-18:1, 2-18:1) ceramide-2' (C26))
   ceramide-2' (C26) + 1-phosphatidyl-1D-myo-inositol (1-18:1, 2-18:1) → inositol-P-ceramide B' (C26) + diglyceride (1-18:1, 2-18:1)  (cytoplasm)
   Genes: KEI1 and AUR1

113. IPC synthase (PI (1-16:0, 2-16:1) ceramide-2 (C24))
   ceramide-2 (C24) + 1-phosphatidyl-1D-myo-inositol (1-16:0, 2-16:1) → inositol-P-ceramide B (C24) + diglyceride (1-16:0, 2-16:1)  (cytoplasm)
   Genes: KEI1 and AUR1

114. IPC synthase (PI (1-16:1, 2-16:1) ceramide-2 (C24))
   ceramide-2 (C24) + 1-phosphatidyl-1D-myo-inositol (1-16:1, 2-16:1) → inositol-P-ceramide B (C24) + diglyceride (1-16:1, 2-16:1)  (cytoplasm)
   Genes: KEI1 and AUR1

115. IPC synthase (PI (1-18:0, 2-16:1) ceramide-2 (C24))
   ceramide-2 (C24) + 1-phosphatidyl-1D-myo-inositol (1-18:0, 2-16:1) → inositol-P-ceramide B (C24) + diglyceride (1-18:0, 2-16:1)  (cytoplasm)
   Genes: KEI1 and AUR1

116. IPC synthase (PI (1-18:1, 2-16:1) ceramide-2 (C24))
   ceramide-2 (C24) + 1-phosphatidyl-1D-myo-inositol (1-18:1, 2-16:1) → inositol-P-ceramide B (C24) + diglyceride (1-18:1, 2-16:1)  (cytoplasm)
   Genes: KEI1 and AUR1

117. IPC synthase (PI (1-16:0, 2-18:1) ceramide-2 (C24))
   ceramide-2 (C24) + 1-phosphatidyl-1D-myo-inositol (1-16:0, 2-18:1) → inositol-P-ceramide B (C24) + diglyceride (1-16:0, 2-18:1)  (cytoplasm)
   Genes: KEI1 and AUR1

118. IPC synthase (PI (1-16:1, 2-18:1) ceramide-2 (C24))
   ceramide-2 (C24) + 1-phosphatidyl-1D-myo-inositol (1-16:1, 2-18:1) → inositol-P-ceramide B (C24) + diglyceride (1-16:1, 2-18:1)  (cytoplasm)
   Genes: KEI1 and AUR1

119. IPC synthase (PI (1-18:0, 2-18:1) ceramide-2 (C24))
   ceramide-2 (C24) + 1-phosphatidyl-1D-myo-inositol (1-18:0, 2-18:1) → inositol-P-ceramide B (C24) + diglyceride (1-18:0, 2-18:1)  (cytoplasm)
   Genes: KEI1 and AUR1

120. IPC synthase (PI (1-18:1, 2-18:1) ceramide-2 (C24))
   ceramide-2 (C24) + 1-phosphatidyl-1D-myo-inositol (1-18:1, 2-18:1) → inositol-P-ceramide B (C24) + diglyceride (1-18:1, 2-18:1)  (cytoplasm)
   Genes: KEI1 and AUR1

121. IPC synthase (PI (1-16:0, 2-16:1) ceramide-2 (C26))
   ceramide-2 (C26) + 1-phosphatidyl-1D-myo-inositol (1-16:0, 2-16:1) → inositol-P-ceramide B (C26) + diglyceride (1-16:0, 2-16:1)  (cytoplasm)
   Genes: KEI1 and AUR1

122. IPC synthase (PI (1-16:1, 2-16:1) ceramide-2 (C26))
   ceramide-2 (C26) + 1-phosphatidyl-1D-myo-inositol (1-16:1, 2-16:1) → inositol-P-ceramide B (C26) + diglyceride (1-16:1, 2-16:1)  (cytoplasm)
   Genes: KEI1 and AUR1

123. IPC synthase (PI (1-18:0, 2-16:1) ceramide-2 (C26))
   ceramide-2 (C26) + 1-phosphatidyl-1D-myo-inositol (1-18:0, 2-16:1) → inositol-P-ceramide B (C26) + diglyceride (1-18:0, 2-16:1)  (cytoplasm)
   Genes: KEI1 and AUR1

124. IPC synthase (PI (1-18:1, 2-16:1) ceramide-2 (C26))
   ceramide-2 (C26) + 1-phosphatidyl-1D-myo-inositol (1-18:1, 2-16:1) → inositol-P-ceramide B (C26) + diglyceride (1-18:1, 2-16:1)  (cytoplasm)
   Genes: KEI1 and AUR1

125. IPC synthase (PI (1-16:0, 2-18:1) ceramide-2 (C26))
   ceramide-2 (C26) + 1-phosphatidyl-1D-myo-inositol (1-16:0, 2-18:1) → inositol-P-ceramide B (C26) + diglyceride (1-16:0, 2-18:1)  (cytoplasm)
   Genes: KEI1 and AUR1

126. IPC synthase (PI (1-16:1, 2-18:1) ceramide-2 (C26))
   ceramide-2 (C26) + 1-phosphatidyl-1D-myo-inositol (1-16:1, 2-18:1) → inositol-P-ceramide B (C26) + diglyceride (1-16:1, 2-18:1)  (cytoplasm)
   Genes: KEI1 and AUR1

127. IPC synthase (PI (1-18:0, 2-18:1) ceramide-2 (C26))
   ceramide-2 (C26) + 1-phosphatidyl-1D-myo-inositol (1-18:0, 2-18:1) → inositol-P-ceramide B (C26) + diglyceride (1-18:0, 2-18:1)  (cytoplasm)
   Genes: KEI1 and AUR1

128. IPC synthase (PI (1-18:1, 2-18:1) ceramide-2 (C26))
   ceramide-2 (C26) + 1-phosphatidyl-1D-myo-inositol (1-18:1, 2-18:1) → inositol-P-ceramide B (C26) + diglyceride (1-18:1, 2-18:1)  (cytoplasm)
   Genes: KEI1 and AUR1

129. IPC synthase (PI (1-16:0, 2-16:1) ceramide-3 (C24))
   ceramide-3 (C24) + 1-phosphatidyl-1D-myo-inositol (1-16:0, 2-16:1) → inositol-P-ceramide C (C24) + diglyceride (1-16:0, 2-16:1)  (cytoplasm)
   Genes: KEI1 and AUR1

130. IPC synthase (PI (1-16:1, 2-16:1) ceramide-3 (C24))
   ceramide-3 (C24) + 1-phosphatidyl-1D-myo-inositol (1-16:1, 2-16:1) → inositol-P-ceramide C (C24) + diglyceride (1-16:1, 2-16:1)  (cytoplasm)
   Genes: KEI1 and AUR1

131. IPC synthase (PI (1-18:0, 2-16:1) ceramide-3 (C24))
   ceramide-3 (C24) + 1-phosphatidyl-1D-myo-inositol (1-18:0, 2-16:1) → inositol-P-ceramide C (C24) + diglyceride (1-18:0, 2-16:1)  (cytoplasm)
   Genes: KEI1 and AUR1

132. IPC synthase (PI (1-18:1, 2-16:1) ceramide-3 (C24))
   ceramide-3 (C24) + 1-phosphatidyl-1D-myo-inositol (1-18:1, 2-16:1) → inositol-P-ceramide C (C24) + diglyceride (1-18:1, 2-16:1)  (cytoplasm)
   Genes: KEI1 and AUR1

133. IPC synthase (PI (1-16:0, 2-18:1) ceramide-3 (C24))
   ceramide-3 (C24) + 1-phosphatidyl-1D-myo-inositol (1-16:0, 2-18:1) → inositol-P-ceramide C (C24) + diglyceride (1-16:0, 2-18:1)  (cytoplasm)
   Genes: KEI1 and AUR1

134. IPC synthase (PI (1-16:1, 2-18:1) ceramide-3 (C24))
   ceramide-3 (C24) + 1-phosphatidyl-1D-myo-inositol (1-16:1, 2-18:1) → inositol-P-ceramide C (C24) + diglyceride (1-16:1, 2-18:1)  (cytoplasm)
   Genes: KEI1 and AUR1

135. IPC synthase (PI (1-18:0, 2-18:1) ceramide-3 (C24))
   ceramide-3 (C24) + 1-phosphatidyl-1D-myo-inositol (1-18:0, 2-18:1) → inositol-P-ceramide C (C24) + diglyceride (1-18:0, 2-18:1)  (cytoplasm)
   Genes: KEI1 and AUR1

136. IPC synthase (PI (1-18:1, 2-18:1) ceramide-3 (C24))
   ceramide-3 (C24) + 1-phosphatidyl-1D-myo-inositol (1-18:1, 2-18:1) → inositol-P-ceramide C (C24) + diglyceride (1-18:1, 2-18:1)  (cytoplasm)
   Genes: KEI1 and AUR1

137. IPC synthase (PI (1-16:0, 2-16:1) ceramide-3 (C26))
   ceramide-3 (C26) + 1-phosphatidyl-1D-myo-inositol (1-16:0, 2-16:1) → inositol-P-ceramide C (C26) + diglyceride (1-16:0, 2-16:1)  (cytoplasm)
   Genes: KEI1 and AUR1

138. IPC synthase (PI (1-16:1, 2-16:1) ceramide-3 (C26))
   ceramide-3 (C26) + 1-phosphatidyl-1D-myo-inositol (1-16:1, 2-16:1) → inositol-P-ceramide C (C26) + diglyceride (1-16:1, 2-16:1)  (cytoplasm)
   Genes: KEI1 and AUR1

139. IPC synthase (PI (1-18:0, 2-16:1) ceramide-3 (C26))
   ceramide-3 (C26) + 1-phosphatidyl-1D-myo-inositol (1-18:0, 2-16:1) → inositol-P-ceramide C (C26) + diglyceride (1-18:0, 2-16:1)  (cytoplasm)
   Genes: KEI1 and AUR1

140. IPC synthase (PI (1-18:1, 2-16:1) ceramide-3 (C26))
   ceramide-3 (C26) + 1-phosphatidyl-1D-myo-inositol (1-18:1, 2-16:1) → inositol-P-ceramide C (C26) + diglyceride (1-18:1, 2-16:1)  (cytoplasm)
   Genes: KEI1 and AUR1

141. IPC synthase (PI (1-16:0, 2-18:1) ceramide-3 (C26))
   ceramide-3 (C26) + 1-phosphatidyl-1D-myo-inositol (1-16:0, 2-18:1) → inositol-P-ceramide C (C26) + diglyceride (1-16:0, 2-18:1)  (cytoplasm)
   Genes: KEI1 and AUR1

142. IPC synthase (PI (1-16:1, 2-18:1) ceramide-3 (C26))
   ceramide-3 (C26) + 1-phosphatidyl-1D-myo-inositol (1-16:1, 2-18:1) → inositol-P-ceramide C (C26) + diglyceride (1-16:1, 2-18:1)  (cytoplasm)
   Genes: KEI1 and AUR1

143. IPC synthase (PI (1-18:0, 2-18:1) ceramide-3 (C26))
   ceramide-3 (C26) + 1-phosphatidyl-1D-myo-inositol (1-18:0, 2-18:1) → inositol-P-ceramide C (C26) + diglyceride (1-18:0, 2-18:1)  (cytoplasm)
   Genes: KEI1 and AUR1

144. IPC synthase (PI (1-18:1, 2-18:1) ceramide-3 (C26))
   ceramide-3 (C26) + 1-phosphatidyl-1D-myo-inositol (1-18:1, 2-18:1) → inositol-P-ceramide C (C26) + diglyceride (1-18:1, 2-18:1)  (cytoplasm)
   Genes: KEI1 and AUR1

145. IPC synthase (PI (1-16:0, 2-16:1) ceramide-4 (C24))
   ceramide-4 (C24) + 1-phosphatidyl-1D-myo-inositol (1-16:0, 2-16:1) → inositol-P-ceramide D (C24) + diglyceride (1-16:0, 2-16:1)  (cytoplasm)
   Genes: KEI1 and AUR1

146. IPC synthase (PI (1-16:1, 2-16:1) ceramide-4 (C24))
   ceramide-4 (C24) + 1-phosphatidyl-1D-myo-inositol (1-16:1, 2-16:1) → inositol-P-ceramide D (C24) + diglyceride (1-16:1, 2-16:1)  (cytoplasm)
   Genes: KEI1 and AUR1

147. IPC synthase (PI (1-18:0, 2-16:1) ceramide-4 (C24))
   ceramide-4 (C24) + 1-phosphatidyl-1D-myo-inositol (1-18:0, 2-16:1) → inositol-P-ceramide D (C24) + diglyceride (1-18:0, 2-16:1)  (cytoplasm)
   Genes: KEI1 and AUR1

148. IPC synthase (PI (1-18:1, 2-16:1) ceramide-4 (C24))
   ceramide-4 (C24) + 1-phosphatidyl-1D-myo-inositol (1-18:1, 2-16:1) → inositol-P-ceramide D (C24) + diglyceride (1-18:1, 2-16:1)  (cytoplasm)
   Genes: KEI1 and AUR1

149. IPC synthase (PI (1-16:0, 2-18:1) ceramide-4 (C24))
   ceramide-4 (C24) + 1-phosphatidyl-1D-myo-inositol (1-16:0, 2-18:1) → inositol-P-ceramide D (C24) + diglyceride (1-16:0, 2-18:1)  (cytoplasm)
   Genes: KEI1 and AUR1

150. IPC synthase (PI (1-16:1, 2-18:1) ceramide-4 (C24))
   ceramide-4 (C24) + 1-phosphatidyl-1D-myo-inositol (1-16:1, 2-18:1) → inositol-P-ceramide D (C24) + diglyceride (1-16:1, 2-18:1)  (cytoplasm)
   Genes: KEI1 and AUR1

151. IPC synthase (PI (1-18:0, 2-18:1) ceramide-4 (C24))
   ceramide-4 (C24) + 1-phosphatidyl-1D-myo-inositol (1-18:0, 2-18:1) → inositol-P-ceramide D (C24) + diglyceride (1-18:0, 2-18:1)  (cytoplasm)
   Genes: KEI1 and AUR1

152. IPC synthase (PI (1-18:1, 2-18:1) ceramide-4 (C24))
   ceramide-4 (C24) + 1-phosphatidyl-1D-myo-inositol (1-18:1, 2-18:1) → inositol-P-ceramide D (C24) + diglyceride (1-18:1, 2-18:1)  (cytoplasm)
   Genes: KEI1 and AUR1

153. IPC synthase (PI (1-16:0, 2-16:1) ceramide-4 (C26))
   ceramide-4 (C26) + 1-phosphatidyl-1D-myo-inositol (1-16:0, 2-16:1) → inositol-P-ceramide D (C26) + diglyceride (1-16:0, 2-16:1)  (cytoplasm)
   Genes: KEI1 and AUR1

154. IPC synthase (PI (1-16:1, 2-16:1) ceramide-4 (C26))
   ceramide-4 (C26) + 1-phosphatidyl-1D-myo-inositol (1-16:1, 2-16:1) → inositol-P-ceramide D (C26) + diglyceride (1-16:1, 2-16:1)  (cytoplasm)
   Genes: KEI1 and AUR1

155. IPC synthase (PI (1-18:0, 2-16:1) ceramide-4 (C26))
   ceramide-4 (C26) + 1-phosphatidyl-1D-myo-inositol (1-18:0, 2-16:1) → inositol-P-ceramide D (C26) + diglyceride (1-18:0, 2-16:1)  (cytoplasm)
   Genes: KEI1 and AUR1

156. IPC synthase (PI (1-18:1, 2-16:1) ceramide-4 (C26))
   ceramide-4 (C26) + 1-phosphatidyl-1D-myo-inositol (1-18:1, 2-16:1) → inositol-P-ceramide D (C26) + diglyceride (1-18:1, 2-16:1)  (cytoplasm)
   Genes: KEI1 and AUR1

157. IPC synthase (PI (1-16:0, 2-18:1) ceramide-4 (C26))
   ceramide-4 (C26) + 1-phosphatidyl-1D-myo-inositol (1-16:0, 2-18:1) → inositol-P-ceramide D (C26) + diglyceride (1-16:0, 2-18:1)  (cytoplasm)
   Genes: KEI1 and AUR1

158. IPC synthase (PI (1-16:1, 2-18:1) ceramide-4 (C26))
   ceramide-4 (C26) + 1-phosphatidyl-1D-myo-inositol (1-16:1, 2-18:1) → inositol-P-ceramide D (C26) + diglyceride (1-16:1, 2-18:1)  (cytoplasm)
   Genes: KEI1 and AUR1

159. IPC synthase (PI (1-18:0, 2-18:1) ceramide-4 (C26))
   ceramide-4 (C26) + 1-phosphatidyl-1D-myo-inositol (1-18:0, 2-18:1) → inositol-P-ceramide D (C26) + diglyceride (1-18:0, 2-18:1)  (cytoplasm)
   Genes: KEI1 and AUR1

160. IPC synthase (PI (1-18:1, 2-18:1) ceramide-4 (C26))
   ceramide-4 (C26) + 1-phosphatidyl-1D-myo-inositol (1-18:1, 2-18:1) → inositol-P-ceramide D (C26) + diglyceride (1-18:1, 2-18:1)  (cytoplasm)
   Genes: KEI1 and AUR1

Subsystem: Sphingoglycolipid metabolism